Cardiolipin Biosynthesis CL(20:2(11Z,14Z)/20:4(5Z,8Z,11Z,14Z)/20:4(5Z,8Z,11Z,14Z)/20:5(5Z,8Z,11Z,14Z,17Z)) (SMP0250237, PW252004)

Organism: Homo sapiens
Category: Metabolite Pathway / Metabolic

Description
Cardiolipin (CL) is an important component of the inner mitochondrial membrane where it constitutes about 20% of the total lipid composition. It is essential for the optimal function of numerous enzymes that are involved in mitochondrial energy metabolism (Wikipedia). Cardiolipin biosynthesis occurs mainly in the mitochondria, but there also exists an alternative synthesis route for CDP-diacylglycerol that takes place in the endoplasmic reticulum. This second route may supplement this pathway. All membrane-localized enzymes are coloured dark green in the image. First, dihydroxyacetone phosphate (or glycerone phosphate) from glycolysis is used by the cytosolic enzyme glycerol-3-phosphate dehydrogenase [NAD(+)] to synthesize sn-glycerol 3-phosphate. Second, the mitochondrial outer membrane enzyme glycerol-3-phosphate acyltransferase esterifies an acyl-group to the sn-1 position of sn-glycerol 3-phosphate to form 1-acyl-sn-glycerol 3-phosphate (lysophosphatidic acid or LPA). Third, the enzyme 1-acyl-sn-glycerol-3-phosphate acyltransferase converts LPA into phosphatidic acid (PA or 1,2-diacyl-sn-glycerol 3-phosphate) by esterifying an acyl-group to the sn-2 position of the glycerol backbone. PA is then transferred to the inner mitochondrial membrane to continue cardiolipin synthesis. Fourth, magnesium-dependent phosphatidate cytidylyltransferase catalyzes the conversion of PA into CDP-diacylglycerol. Fifth, CDP-diacylglycerol--glycerol-3-phosphate 3-phosphatidyltransferase synthesizes phosphatidylglycerophosphate (PGP). Sixth, phosphatidylglycerophosphatase and protein-tyrosine phosphatase dephosphorylates PGP to form phosphatidylglycerol (PG). Last, cardiolipin synthase catalyzes the synthesis of cardiolipin by transferring a phosphatidyl group from a second CDP-diacylglycerol to PG. It requires a divalent metal cation cofactor.

Reactions among these elements
1. Dihydroxyacetone phosphate + NADH => Glycerol 3-phosphate + NAD; catalysed by Glycerol-3-phosphate dehydrogenase [NAD(+)], cytoplasmic (GPD1)
2. Eicosadienoyl-CoA + Glycerol 3-phosphate => Coenzyme A + LysoPA(20:2(11Z,14Z)/0:0); catalysed by Glycerol-3-phosphate acyltransferase (GPAM)
3. LysoPA(20:2(11Z,14Z)/0:0) + Arachidonyl-CoA => Coenzyme A + PA(20:2(11Z,14Z)/20:4(5Z,8Z,11Z,14Z)); catalysed by 1-Acyl-sn-glycerol-3-phosphate acyltransferase epsilon

Proteins
Glycerol-3-phosphate dehydrogenase [NAD(+)], cytoplasmic (GPD1, P21695); 1-Acyl-sn-glycerol-3-phosphate acyltransferase epsilon (AGPAT5, Q9NUQ2); Phosphatidate cytidylyltransferase 2 (CDS2, O95674); CDP-diacylglycerol--glycerol-3-phosphate 3-phosphatidyltransferase, mitochondrial (PGS1, Q32NB8); Phosphatidylglycerophosphatase and protein-tyrosine phosphatase 1 (PTPMT1, Q8WUK0); Cardiolipin synthase (CRLS1, Q9UJA2); Glycerol-3-phosphate acyltransferase

Genes in the diagram
GPAM

Metabolites
Arachidonyl-CoA; CDP-DG(20:4(5Z,8Z,11Z,14Z)/20:5(5Z,8Z,11Z,14Z,17Z)); Coenzyme A; Cytidine monophosphate; Cytidine triphosphate; Dihydroxyacetone phosphate; Eicosadienoyl-CoA; Glycerol 3-phosphate; Hydrogen Ion; LysoPA(20:2(11Z,14Z)/0:0); NAD; NADH; PA(20:2(11Z,14Z)/20:4(5Z,8Z,11Z,14Z)); PG(16:0/16:0); Phosphate; Pyrophosphate; Water

References
PMID 16678169, PMID 21173190, PMID 22409430, PMID 16460752, PMID 24549054, PMID 7772607, PMID 14702039, PMID 17974005